Tetrahydrobiopterin metabolism in Staphylococcus aureus subsp aureus 21200
Subsystem of AGORA2 Staphylococcus aureus subsp aureus 21200, a genome-scale metabolic model of Staphylococcus aureus subsp aureus 21200, version 2.01. It holds 3 reactions and 2 genes.

1. 6, 7-Dihydropteridine Reductase, EC 1.5.1.34
   6,7-dihydrobiopterin + proton + Nicotinamide adenine dinucleotide - reduced -> Nicotinamide adenine dinucleotide + 5,6,7,8-tetrahydrobiopterin  (cytosol)
   Genes: SA21200_RS12805

2. GTP Cyclohydrolase I, EC 3.5.4.16
   GTP + Water -> 7,8-dihydroneopterin 3-triphosphate(4-) + Formate + proton  (cytosol)
   Genes: 904730.3.177_2.peg

3. NADPH:6, 7-Dihydropteridine Oxidoreductase Ec:1.5.1.34
   6,7-dihydrobiopterin + proton + Nicotinamide adenine dinucleotide phosphate - reduced -> Nicotinamide adenine dinucleotide phosphate + 5,6,7,8-tetrahydrobiopterin  (cytosol)
   Genes: SA21200_RS12805